Intracellular demand in Mycobacterium tuberculosis H37Rv
Subsystem of Mycobacterium tuberculosis H37Rv (matthiaskoenig/cy3sbml), a genome-scale metabolic model of Mycobacterium tuberculosis H37Rv. It holds 1 reaction.
The model file names no subsystems; reactions are grouped by the subsystem or pathway that their identifiers have in BiGG, VMH, KEGG or MetaCyc, so a group may be only a fragment of its pathway.

Boundary reactions, cytosol, closed by default: ATP.